# Cardiolipin Biosynthesis CL(14:0/18:4(6Z,9Z,12Z,15Z)/18:4(6Z,9Z,12Z,15Z)/14:0) (PW203060)

Organism: Homo sapiens
Category: Metabolic

## Description
Cardiolipin (CL) is an important component of the inner mitochondrial membrane where it constitutes about 20% of the total lipid composition. It is essential for the optimal function of numerous enzymes that are involved in mitochondrial energy metabolism (Wikipedia). Cardiolipin biosynthesis occurs mainly in the mitochondria, but there also exists an alternative synthesis route for CDP-diacylglycerol that takes place in the endoplasmic reticulum. This second route may supplement this pathway. All membrane-localized enzymes are coloured dark green in the image. First, dihydroxyacetone phosphate (or glycerone phosphate) from glycolysis is used by the cytosolic enzyme glycerol-3-phosphate dehydrogenase [NAD(+)] to synthesize sn-glycerol 3-phosphate. Second, the mitochondrial outer membrane enzyme glycerol-3-phosphate acyltransferase esterifies an acyl-group to the sn-1 position of sn-glycerol 3-phosphate to form 1-acyl-sn-glycerol 3-phosphate (lysophosphatidic acid or LPA). Third, the enzyme 1-acyl-sn-glycerol-3-phosphate acyltransferase converts LPA into phosphatidic acid (PA or 1,2-diacyl-sn-glycerol 3-phosphate) by esterifying an acyl-group to the sn-2 position of the glycerol backbone. PA is then transferred to the inner mitochondrial membrane to continue cardiolipin synthesis. Fourth, magnesium-dependent phosphatidate cytidylyltransferase catalyzes the conversion of PA into CDP-diacylglycerol. Fifth, CDP-diacylglycerol--glycerol-3-phosphate 3-phosphatidyltransferase synthesizes phosphatidylglycerophosphate (PGP). Sixth, phosphatidylglycerophosphatase and protein-tyrosine phosphatase dephosphorylates PGP to form phosphatidylglycerol (PG). Last, cardiolipin synthase catalyzes the synthesis of cardiolipin by transferring a phosphatidyl group from a second CDP-diacylglycerol to PG. It requires a divalent metal cation cofactor.

## Reactions among these elements
1. Dihydroxyacetone phosphate + NADH => Glycerol 3-phosphate + NAD; enzyme: Glycerol-3-phosphate dehydrogenase [NAD(+)], cytoplasmic (GPD1)
2. Tetradecanoyl-CoA  + Glycerol 3-phosphate => Coenzyme A + LysoPA(14:0/0:0); enzyme: Glycerol-3-phosphate acyltransferase (GPAM), glycerol-3-phosphate acyltransferase
3. LysoPA(14:0/0:0) + Stearidonoyl-CoA => Coenzyme A + PA(14:0/18:4(6Z,9Z,12Z,15Z)); enzyme: 1-Acyl-sn-glycerol-3-phosphate acyltransferase epsilon

## Proteins
Glycerol-3-phosphate dehydrogenase [NAD(+)], cytoplasmic (GPD1, P21695); 1-Acyl-sn-glycerol-3-phosphate acyltransferase epsilon (AGPAT5, Q9NUQ2); Phosphatidate cytidylyltransferase 2 (CDS2, O95674); CDP-diacylglycerol--glycerol-3-phosphate 3-phosphatidyltransferase, mitochondrial (PGS1, Q32NB8); Phosphatidylglycerophosphatase and protein-tyrosine phosphatase 1 (PTPMT1, Q8WUK0); Cardiolipin synthase (CRLS1, Q9UJA2); Glycerol-3-phosphate acyltransferase

## Genes in the diagram
GPAM

## Metabolites
Coenzyme A; Cytidine monophosphate; Cytidine triphosphate; Dihydroxyacetone phosphate; Glycerol 3-phosphate; Hydrogen Ion; LysoPA(14:0/0:0); NAD; NADH; PA(14:0/18:4(6Z,9Z,12Z,15Z)); PG(16:0/16:0); Phosphate; Pyrophosphate; Stearidonoyl-CoA; Tetradecanoyl-CoA ; Water

## References
PMID 16678169, PMID 21173190, PMID 22409430, PMID 16460752